AGORA2 Salmonella enterica subsp enterica serovar Agona str SL483: Starch and sucrose metabolism
Organism: Salmonella enterica subsp enterica serovar Agona str SL483
24 reactions and 27 genes.

- Maltose + maltotriose => D-glucose + Maltotetraose in the cytosol. Amylomaltase (maltotriose) (EC 2.4.1.25), encoded by SEAG_RS17760.
- Water + alpha-Methyl-D-glucoside <=> D-glucose + methanol in the cytosol. beta-glucosidase (methyl-alpha-D-glucoside) (EC 3.2.1.21), encoded by WP_000871527.1 or SEAG_RS19115.
- Water + beta-Methylglucoside <=> D-glucose + methanol in the cytosol. beta-glucosidase (EC 3.2.1.21), encoded by WP_000871527.1 or SEAG_RS19115.
- 2 Sucrose <=> 1F-beta-D-Fructosylsucrose + D-glucose in the cytosol. Sucrose:sucrose 1F-beta-D-fructosyltransferase, encoded by WP_000191407.1 or SEAG_RS05045.
- Maltose + Maltotetraose => D-glucose + maltopentaose in the cytosol. Amylomaltase (maltotetraose) (EC 2.4.1.25), encoded by SEAG_RS17760.
- Maltose + maltopentaose => D-glucose + Maltohexaose in the cytosol. Amylomaltase (maltopentaose) (EC 2.4.1.25), encoded by SEAG_RS17760.
- Maltose + Maltohexaose => D-glucose + maltoheptaose in the cytosol. Amylomaltase (maltohexaose) (EC 2.4.1.25), encoded by SEAG_RS17760.
- maltoheptaose + hydrogenphosphate <=> D-Glucose 1-phosphate + Maltohexaose in the cytosol. Maltodextrin phosphorylase (maltoheptaose) (EC 2.4.1.1), encoded by SEAG_RS17765 or WP_000082241.1.
- 3-Phospho-D-glyceroyl phosphate + D-Glucose 1-phosphate <=> 3-Phospho-D-glycerate + Alpha-D-Glucose 1,6-bisphosphate in the cytosol. 3 phospho D glyceroyl phosphate alpha D glucose 1 phosphate 6 phosphotransferase, encoded by SEAG_RS20560.
- CTP + D-Glucose 1-phosphate + proton <=> CDPglucose + Diphosphate in the cytosol. Glucose-1-phosphate cytidylyltransferase (EC 2.7.7.33), encoded by WP_000648785.1 or SEAG_RS10720.
- maltopentaose + hydrogenphosphate <=> D-Glucose 1-phosphate + Maltotetraose in the cytosol. Maltodextrin phosphorylase (maltopentaose) (EC 2.4.1.1), encoded by WP_000082241.1 or SEAG_RS17765.
- Maltohexaose + hydrogenphosphate <=> D-Glucose 1-phosphate + maltopentaose in the cytosol. Maltodextrin phosphorylase (maltohexaose) (EC 2.4.1.1), encoded by SEAG_RS17765 or WP_000082241.1.
- cellobiose + Water => 2 D-glucose in the cytosol. 1,4-beta-D-Glucan glucohydrolase (EC 3.2.1.21), encoded by WP_000871527.1 or SEAG_RS19115.
- ATP + cellobiose => 6-Phospho-beta-D-glucosyl-(1,4)-D-glucose + ADP + proton in the cytosol. beta-glucoside kinase, cellobiose kinase, encoded by WP_001257320.1 or SEAG_RS09605.
- ADP alpha-D-glucoside(2-) => ADP + Glycogen + proton in the cytosol. glycogen synthase (ADPGlc) (EC 2.4.1.21), encoded by SEAG_RS17860.
- Glycogen + hydrogenphosphate => D-Glucose 1-phosphate in the cytosol. glycogen phosphorylase, encoded by (SEAG_RS17765 or WP_000082241.1) or (SEAG_RS17855 or WP_000993424.1).
- Water + Maltose => 2 D-glucose in the cytosol. Alpha-Glucosidase (EC 3.2.1.20), encoded by WP_000107277.1 or SEAG_RS02315.
- Water + Maltose 6-phosphate => D-Glucose 6-phosphate + D-glucose in the cytosol. maltose-6-phosphate hydrolase (EC 3.2.1.122), no gene assigned.
- D-Glucose 6-phosphate + UDPglucose => proton + alpha,alpha-Trehalose 6-phosphate + UDP in the cytosol. alpha,alpha-trehalose-phosphate synthase (UDP-forming) (EC 2.4.1.15), encoded by SEAG_RS05920.
- Water + alpha,alpha-Trehalose 6-phosphate => D-Glucose 6-phosphate + D-glucose in the cytosol. trehalose-6-phosphate hydrolase (EC 3.2.1.93), encoded by SEAG_RS22590.
- Water + alpha,alpha-Trehalose 6-phosphate => hydrogenphosphate + Trehalose in the cytosol. trehalose-phosphatase (EC 3.1.3.12), encoded by SEAG_RS05915.
- Water + Trehalose => 2 D-glucose in the cytosol. Alpha, Alpha-Trehalase (EC 3.2.1.28), encoded by (WP_000612835.1 or WP_000934254.1 or SEAG_RS06575) or SEAG_RS18195.
- Acetyl-CoA + Maltose <=> Acetyl-maltose + Coenzyme A in the cytosol. maltose O-acetyltransferase (EC 2.3.1.79), encoded by SEAG_RS02660 or WP_001278793.1.
- Water + UDPglucose => D-Glucose 1-phosphate + 2 proton + UMP in the cytosol. UDPglucose Pyrophosphohydrolase (EC 3.6.1.45, 3.6.1.8, 3.6.1.9), encoded by SEAG_RS02775.

Genes: SEAG_RS17760, WP_000871527.1, SEAG_RS19115, WP_001257320.1, SEAG_RS09605, SEAG_RS20560, WP_000648785.1, SEAG_RS10720, SEAG_RS17765, WP_000082241.1, SEAG_RS17855, WP_000993424.1, SEAG_RS17860, WP_000107277.1, SEAG_RS02315, SEAG_RS02660, WP_001278793.1, WP_000191407.1, SEAG_RS05045, SEAG_RS22590, SEAG_RS05915, SEAG_RS05920, WP_000612835.1, WP_000934254.1, SEAG_RS06575, SEAG_RS18195, SEAG_RS02775